Phenylalanine metabolism - Rhodopseudomonas sp. P2A-2r
KEGG pathway rhor00360
Organism: Rhodopseudomonas sp. P2A-2r (Prokaryotes > Bacteria > Alphaproteobacteria > Rhodopseudomonas)
Derived from the reference map by orthology, which does not show that the pathway is active here.
Only part of this genome's gene assignments is listed here.
Class: Metabolism > Amino acid metabolism

Reactions
- trans-Cinnamate => cis-3-(3-Carboxyethenyl)-3,5-cyclohexadiene-1,2-diol. trans-Cinnamate + Oxygen + NADH + H+ <=> cis-3-(3-Carboxyethenyl)-3,5-cyclohexadiene-1,2-diol + NAD+ (R06783, EC 1.14.12.19). Catalysed by 3-phenylpropionate/trans-cinnamate dioxygenase ferredoxin reductase component: ONR75_08535, ONR75_09155; 3-phenylpropionate/trans-cinnamate dioxygenase ferredoxin component: ONR75_30005.
- 2-(1,2-Epoxy-1,2-dihydrophenyl)acetyl-CoA <=> 2-Oxepin-2(3H)-ylideneacetyl-CoA (R09837, EC 5.3.3.18). Catalysed by 2-(1,2-epoxy-1,2-dihydrophenyl)acetyl-CoA isomerase: ONR75_07790, ONR75_31360.
- 3-Oxo-5,6-dehydrosuberyl-CoA => 5-Carboxy-2-pentenoyl-CoA. 3-Oxo-5,6-dehydrosuberyl-CoA + CoA <=> 5-Carboxy-2-pentenoyl-CoA + Acetyl-CoA (R09839, EC 2.3.1.223). Catalysed by 2-(1,2-epoxy-1,2-dihydrophenyl)acetyl-CoA isomerase: ONR75_07790, ONR75_31360.
- (3S)-3-Hydroxyadipyl-CoA => 3-Oxoadipyl-CoA. (3S)-3-Hydroxyadipyl-CoA + NAD+ <=> 3-Oxoadipyl-CoA + NADH + H+ (R06941, EC 1.1.1.157). Catalysed by 3-hydroxybutyryl-CoA dehydrogenase: ONR75_05500, ONR75_09785.
- Phenylpropanoate => cis-3-(Carboxy-ethyl)-3,5-cyclo-hexadiene-1,2-diol. Phenylpropanoate + Oxygen + NADH + H+ <=> cis-3-(Carboxy-ethyl)-3,5-cyclo-hexadiene-1,2-diol + NAD+ (R06782, EC 1.14.12.19). Catalysed by 3-phenylpropionate/trans-cinnamate dioxygenase ferredoxin reductase component: ONR75_08535, ONR75_09155; 3-phenylpropionate/trans-cinnamate dioxygenase ferredoxin component: ONR75_30005.
- Phenyllactate <=> Phenylpyruvate. Phenyllactate + NAD+ <=> Phenylpyruvate + NADH + H+ (R01370, EC 1.1.1.237). Catalysed by hydroxycarboxylate dehydrogenase B: ONR75_22980.
- Phenylpyruvate <=> L-Phenylalanine. L-Phenylalanine + 2-Oxoglutarate <=> Phenylpyruvate + L-Glutamate (R00694, EC 2.6.1.1, 2.6.1.9). Catalysed by aspartate aminotransferase: ONR75_25850; histidinol-phosphate aminotransferase: hisC (ONR75_05610).
- D-Phenylalanine => Phenylpyruvate. D-Phenylalanine + H2O + Quinone <=> Phenylpyruvate + Ammonia + Hydroquinone (R01374, EC 1.4.5.1). Catalysed by D-amino-acid dehydrogenase: ONR75_07265.
- Phenylpyruvate => 2-Hydroxyphenylacetate. Phenylpyruvate + Oxygen <=> 2-Hydroxyphenylacetate + CO2 (R01372, EC 1.13.11.27). Catalysed by 4-hydroxyphenylpyruvate dioxygenase: hppD (ONR75_04260).
- D-Phenylalanine <=> Phenylpyruvate. D-Phenylalanine + 2-Oxoglutarate <=> Phenylpyruvate + D-Glutamate (R01582, EC 2.6.1.21). Catalysed by D-alanine transaminase: ONR75_17555.
- 2-Phenylacetamide => Phenylacetic acid. 2-Phenylacetamide + H2O <=> Phenylacetic acid + Ammonia (R02540, EC 3.5.1.4). Catalysed by amidase: ONR75_08355, ONR75_09735, ONR75_16365, ONR75_18710, ONR75_23295, ONR75_23910, ONR75_28770, ONR75_29875.
- L-Phenylalanine => 2-Phenylacetamide. L-Phenylalanine + Oxygen <=> 2-Phenylacetamide + CO2 (R00698, EC 1.11.1.21). Catalysed by catalase-peroxidase: katG (ONR75_00320), katG (ONR75_03980).
- Phenethylamine <=> Phenylacetaldehyde. Phenethylamine + Oxygen + H2O <=> Phenylacetaldehyde + Ammonia + Hydrogen peroxide (R02613, EC 1.4.3.4). Catalysed by monoamine oxidase: ONR75_01955.
- L-Phenylalanine => L-Tyrosine. Tetrahydrobiopterin + L-Phenylalanine + Oxygen <=> Dihydrobiopterin + L-Tyrosine + H2O (R01795, EC 1.14.16.1). Catalysed by phenylalanine-4-hydroxylase: phhA (ONR75_13090).
- Phenyllactate <=> Phenylpyruvate. Phenyllactate + NADP+ <=> Phenylpyruvate + NADPH + H+ (R01371, EC 1.1.1.237). Catalysed by hydroxycarboxylate dehydrogenase B: ONR75_22980.
